S97_minglc_871_04-11-2021 (andreas-wagner-uzh/community-assembly-2022): Lysine biosynthesis
Organism: an organism or community that the file does not name
4 reactions.
The model file names no subsystems; reactions are grouped by the subsystem or pathway that their identifiers have in BiGG, VMH, KEGG or MetaCyc, so a group may be only a fragment of its pathway.

reaction | equation | compartment | EC | gene rule | PMID
N6-(L-1,3-Dicarboxypropyl)-L-lysine:NAD+ oxidoreductase | NADH + 2-Oxoglutarate + L-Lysine + H+ → H2O + NAD + Saccharopine | cytosol | - | - | -
2-Hydroxybutane-1,2,4-tricarboxylate 2-oxoglutarate-lyase | H2O + Acetyl-CoA + 2-Oxoglutarate → CoA + Homocitrate | cytosol | - | - | -
LL-2,6-diaminoheptanedioate:2-oxoglutarate aminotransferase | 2-Oxoglutarate + 26dap-LL ⇌ H2O + L-Glutamate + thdp | cytosol | - | - | -
2,3,4,5-Tetrahydrodipicolinate:NAD+ oxidoreductase | NAD + thdp ⇌ NADH + H+ + 23dhdp | cytosol | - | - | -